Organism: Escherichia coli (strain K12)
Category: Metabolite Pathway / Metabolic
Propagated by homology from SMP0631257

## Description
Phospholipids are membrane components in E. coli. The major phospholipids of E. coli are phosphatidylethanolamine, phosphatidylglycerol, and cardiolipin. All phospholipids contain sn-glycerol-3-phosphate esterified with fatty acids at the sn-1 and sn-2 positions. The reaction starts from a glycerone phosphate (dihydroxyacetone phosphate) produced in glycolysis. The glycerone phosphate is transformed into an sn-glycerol 3-phosphate (glycerol 3 phosphate) by NADPH-driven glycerol-3-phosphate dehydrogenase. sn-Glycerol 3-phosphate is transformed to a 1-acyl-sn-glycerol 3-phosphate (lysophosphatidic acid). This can be achieved by an sn-glycerol-3-phosphate acyltransferase that interacts either with a long-chain acyl-CoA or with an acyl-[acp]. The 1-acyl-sn-glycerol 3-phosphate is transformed into a 1,2-diacyl-sn-glycerol 3-phosphate (phosphatidic acid) through a 1-acylglycerol-3-phosphate O-acyltransferase. This compound is then converted into a CPD-diacylglycerol through a CTP phosphatidate cytididyltransferase. CPD-diacylglycerol can be transformed either into an L-1-phosphatidylserine or an L-1-phosphatidylglycerol-phosphate through a phosphatidylserine synthase or a phosphatidylglycerophosphate synthase, respectively. The L-1-phosphatidylserine transforms into L-1-phosphatidylethanolamine through a phosphatidylserine decarboxylase. On the other hand, L-1-phosphatidylglycerol-phosphate gets transformed into an L-1-phosphatidyl-glycerol through a phosphatidylglycerophosphatase. These 2 products combine to produce a cardiolipin and an ethanolamine. The L-1 phosphatidyl-glycerol can also interact with cardiolipin synthase resulting in a glycerol and a cardiolipin.

## References
PMID 8905232, PMID 9278503, PMID 16738553, PMID 3003065, PMID 8195097, PMID 9097040, PMID 2846510

Pathway: Cardiolipin Biosynthesis CL(12:0(3-OH)/12:0/12:0(3-OH)/12:0) (SMP0668964)